Phenylpropanoid biosynthesis in Escherichia coli O104 H4 str 11 04080
Subsystem of AGORA2 Escherichia coli O104 H4 str 11 04080, a genome-scale metabolic model of Escherichia coli O104 H4 str 11 04080, version 2.01. It holds 4 reactions and 2 genes.

1. Coniferyl aldehyde:NADP oxidoreductase (CALDHOR)
   Coniferaldehyde + H2O + NADP+ <=> Ferulate + 2 H+ + NADPH  (cytosol)
   Genes: BAE59_RS01175 or WP_000173200.1

2. Coniferyl aldehyde:NAD oxidoreductase (CALDOR)
   Coniferaldehyde + H2O + NAD+ <=> Ferulate + 2 H+ + NADH  (cytosol)
   Genes: BAE59_RS01175 or WP_000173200.1

3. sinapoyl aldehyde:NADP oxidoreductase (SALDOR)
   H2O + NADP+ + Sinapaldehyde <=> 2 H+ + NADPH + Sinapate  (cytosol)
   Genes: BAE59_RS01175 or WP_000173200.1

4. sinapoyl aldehyde:NAD oxidoreductase (SPLALDOR)
   H2O + NAD+ + Sinapaldehyde <=> 2 H+ + NADH + Sinapate  (cytosol)
   Genes: WP_000173200.1 or BAE59_RS01175

Genes: BAE59_RS01175, WP_000173200.1